aerobic respiration II (cytochrome c) (yeast) in an organism or community that the file does not name
Subsystem of Model Exported from COBRA Toolbox (sybirg/S12_gem), a genome-scale metabolic model of an organism or community that the file does not name. It holds 3 reactions and 7 genes.

- 4 A-REDUCED-TORY-PROTEIN + oxygen + 4 H+ => 4 Cytochromes-C-Oxidized + 2 H2O in the unknownCompartment1. cytochrome c oxidase, encoded by RPPX_RS08845 or RPPX_RS08855 or RPPX_RS08860.
- NADH + H+ + UQ => NAD+ + UQH2 in the unknownCompartment1. NADH:ubiquinone oxidoreductase 1 (external);NADH:ubiquinone oxidoreductase (internal);NADH:ubiquinone oxidoreductase 2 (external), encoded by RPPX_RS06030.
- succinate + UQ => fumarate + UQH2 in the unknownCompartment1. succinate dehydrogenase (ubiquinone);succinate:quinone oxidoreductase;succinate-ubiquinone reductase, encoded by RPPX_RS01070 or RPPX_RS01075 or RPPX_RS01085.

Genes: RPPX_RS08845, RPPX_RS08855, RPPX_RS08860, RPPX_RS06030, RPPX_RS01070, RPPX_RS01075, RPPX_RS01085